One subsystem of Klebsiella_variicola_Metacyc (JunGeng/Microbiota-D3), a genome-scale metabolic model of Klebsiella variicola: 14 reactions and 6 genes.

1. (R)-3-hydroxypalmitoyl-[acyl-carrier-protein]:NADP+ oxidoreductase;(R)-3-hydroxypalmitoyl-[acp] reductase, EC 2.3.1.86, 2.3.1.85, 1.1.1.100
   3-oxohexadecanoyl-acp + NADPH + H+ => NADP+ + O-(S-3R-hydroxyhexadecanoylpantetheine-4'-phosphoryl)-L-serine residue  (system)
   Genes: WP_022064546.1

2. (R)-3-hydroxypalmitoyl-ACP dehydratase;3-hydroxypalmitoyl-[acp] dehydratase;(3R)-3-hydroxypalmitoyl-[acyl-carrier protein] dehydratase, EC 2.3.1.86, 2.3.1.85, 4.2.1.59
   O-(S-3R-hydroxyhexadecanoylpantetheine-4'-phosphoryl)-L-serine residue => (2E)-Hexadecenoyl-[acp] + H2O  (system)
   Genes: WP_004145858.1
   Evidence: PMID 4881058

3. (R)-3-hydroxyhexanoyl-[acyl-carrier-protein]:NADP+ oxidoreductase;(R)-3-hydroxyhexanoyl-[acp] reductase, EC 2.3.1.86, 2.3.1.85, 1.1.1.100
   3-Oxohexanoyl-[acp] + NADPH + H+ => NADP+ + D-3-Hydroxyhexanoyl-[acp]  (system)
   Genes: WP_022064546.1

4. (R)-3-hydroxyhexanoyl-[acp] dehydratase;(3R)-3-hydroxyhexanoyl-[acyl-carrier protein] dehydratase;(R)3-hydroxyhexanoyl-[acp]-[acyl-carrier protein]hydro-lyase (trans-hex-2-enoyl-[acyl-carrier-protein]-forming), EC 2.3.1.86, 2.3.1.85, 4.2.1.59
   D-3-Hydroxyhexanoyl-[acp] => (2E)-Hexenoyl-[acp] + H2O  (system)
   Genes: WP_004145858.1

5. acetoacetyl-[acp] reductase;acetoacyl-[acp] reductase;acetoacetyl-[acyl-carrier-protein]:NADPH+ oxidoreductase;acetoacetyl-[acyl-carrier protein] reductase;3-oxoacyl-[acyl-carrier-protein] reductase, EC 2.3.1.86, 2.3.1.85, 1.1.1.100
   Acetoacetyl-ACP + NADPH + H+ => Beta-3-hydroxybutyryl-ACPs + NADP+  (system)
   Genes: WP_002899294.1 or WP_012542123.1 or WP_022064546.1 or WP_040973985.1

6. 3-hydroxyacyl-ACP dehydratase, mitochondrial;(3R)-3-hydroxybutanoyl-[acyl-carrier-protein] dehydrase;(R)-3-hydroxybutanoyl-[acyl-carrier protein] hydro-lyase;(R)-3-hydroxybutanoyl-[acp] dehydratase;(3R)-3-hydroxybutanoyl-[acyl-carrier protein] dehydratase, EC 2.3.1.86, 2.3.1.85, 4.2.1.59
   Beta-3-hydroxybutyryl-ACPs => Crotonyl-ACPs + H2O  (system)
   Genes: WP_004145858.1

7. (R)-3-hydroxydodecanoyl-[acp] reductase;(R)-3-hydroxydodecanoyl-[acyl-carrier-protein]:NADP+ oxidoreductase, EC 2.3.1.86, 2.3.1.85, 1.1.1.100
   3-oxododecanoyl-acp + NADPH + H+ => NADP+ + D-3-Hydroxydodecanoyl-[acp]  (system)
   Genes: WP_022064546.1

8. (3R)-3-hydroxydodecanoyl dehydratase;(R)-3-hydroxydodecanoyl-[acp] dehydratase;(3R)-3-hydroxydodecanoyl-[acyl-carrier protein] dehydratase;(R)3-hydroxydodecanoyl-[acp]-[acyl-carrier protein]hydro-lyase (trans-dodeca-2-enoyl-[acyl-carrier-protein]-forming), EC 2.3.1.86, 2.3.1.85, 4.2.1.59
   D-3-Hydroxydodecanoyl-[acp] => (2E)-Dodecenoyl-[acp] + H2O  (system)
   Genes: WP_004145858.1

9. (R)-3-hydroxydecanoyl-[acp] reductase;(R)-3-hydroxydecanoyl-[acyl-carrier-protein]:NADP+ oxidoreductase, EC 2.3.1.86, 2.3.1.85, 1.1.1.100
   3-oxodecanoyl-acp + NADPH + H+ => (R)-3-Hydroxydecanoyl-[acyl-carrier protein] + NADP+  (system)
   Genes: WP_022064546.1

10. (R)3-hydroxydecenoyl-[acp]-[acyl-carrier protein]hydro-lyase (trans-Delta2-decenoyl-[acyl-carrier-protein]-forming);(R)-3-hydroxydecanoyl-[acp] dehydratase;(3R)-3-hydroxydecanoyl-[acyl-carrier protein] dehydratase;3-hydroxydecanoyl-[acp] dehydrase;(3R)-3-hydroxydecanoyl-[acp] dehydratase;3-hydroxydecanoyl-[acyl-carrier-protein] dehydratase, EC 2.3.1.86, 2.3.1.85, 4.2.1.59
   (R)-3-Hydroxydecanoyl-[acyl-carrier protein] => O-(S-2E-decenoylpantetheine-4'-phosphoryl)-L-serine residue + H2O  (system)
   Genes: WP_004145858.1 or WP_012542300.1

11. (R)-3-hydroxyoctanoyl-[acyl-carrier-protein]:NADP+ oxidoreductase;(R)-3-hydroxyoctanoyl-[acp] reductase, EC 2.3.1.86, 2.3.1.85, 1.1.1.100
   3-oxooctanoyl-acp + NADPH + H+ => 3-Hydroxy-octanoyl-ACPs + NADP+  (system)
   Genes: WP_022064546.1

12. (R)3-hydroxyoctanoyl-[acp]-[acyl-carrier protein]hydro-lyase (trans-oct-2-enoyl-[acyl-carrier-protein]-forming);(3R)-3-hydroxyoctanoyl-[acyl-carrier protein] dehydratase;(R)-3-hydroxyoctanoyl-[acp]dehydratase;3-hydroxyoctanoyl-[acp] dehydratase;3-hydroxyoctanoyl-[acyl-carrier-protein] dehydratase, EC 2.3.1.86, 2.3.1.85, 4.2.1.59
   3-Hydroxy-octanoyl-ACPs => (2E)-Octenoyl-[acp] + H2O  (system)
   Genes: WP_004145858.1

13. (R)-3-hydroxymyristoyl-[acp] reductase;(R)-3-hydroxymyristoyl-[acyl-carrier-protein]:NADP+ oxidoreductase, EC 2.3.1.86, 2.3.1.85, 1.1.1.100
   3-oxotetradecanoyl-acp + NADPH + H+ => NADP+ + HMA  (system)
   Genes: WP_022064546.1

14. (3R)-3-hydroxymyristoyl-[acyl-carrier protein] dehydratase;(R)-3-hydroxymyristoyl-[acp] dehydratase;(R)3-hydroxymyristoyl-[acp]-[acyl-carrier protein]hydro-lyase (trans-tetradeca-2-enoyl-[acyl-carrier-protein]-forming), EC 2.3.1.86, 2.3.1.85, 4.2.1.59
   HMA => (2E)-Tetradecenoyl-[acp] + H2O  (system)
   Genes: WP_004145858.1

Genes: WP_022064546.1, WP_004145858.1, WP_012542300.1, WP_002899294.1, WP_012542123.1, WP_040973985.1

Subsystem: palmitate biosynthesis I (animals and fungi)